One subsystem of SRR9222289.asm1 (Gibbons-Lab/2021_microbiome_course_data), a genome-scale metabolic model of an organism or community that the file does not name: 17 reactions and 16 genes.
The model file names no subsystems; reactions are grouped by the subsystem or pathway that their identifiers have in BiGG, VMH, KEGG or MetaCyc, so a group may be only a fragment of its pathway.

1. AAAN
   Acetaldehyde + Acetyl-CoA + H+ + NADH ⇌ S-acetoin + CoA + NAD+  (cytosol)
   Genes: k141_17_3 and k141_32_2

2. Alcohol dehydrogenase (butanol) NADP depnedent, EC 1.1.1.-, 1.1.1.1, 1.1.1.188, 1.1.1.2, 1.1.1.21
   Butanol + NADP+ → Butanal + H+ + NADPH  (cytosol)
   Genes: k141_16_30
   KEGG R03545; MetaNetX MNXR95729

3. Butanol synthase, EC 1.1.1.-
   Butanal + H+ + NADH ⇌ 1-Butanol + NAD+  (cytosol)
   Genes: k141_113_26 or k141_16_30 or k141_175_25 or k141_17_10 or k141_65_27
   Rhea 33199, 33200; KEGG R03544; MetaNetX MNXR95728

4. Butanol synthase (NADPH), EC 1.1.1.-, 1.1.1.1, 1.1.1.188, 1.1.1.2, 1.1.1.21
   Butanal + H+ + NADPH → 1-Butanol + NADP+  (cytosol)
   Genes: k141_16_30
   KEGG R03545; MetaNetX MNXR95729

5. 3-HYDROXYBUTYRATE-DEHYDROGENASE-RXN, EC 1.1.1.30
   (R)-3-Hydroxybutanoate + NAD+ ⇌ Acetoacetate + H+ + NADH  (cytosol)
   Genes: k141_63_39 or k141_64_194
   Rhea 20521, 20522; KEGG R01361; MetaNetX MNXR96232

6. R R  butanediol dehydrogenase, EC 1.1.1.4
   R R 2 3 Butanediol + NAD+ ⇌ R Acetoin + H+ + NADH  (cytosol)
   Genes: k141_104_102 or k141_156_21 or k141_87_84
   MetaNetX MNXR96327

7. Acetoin dehydrogenase, EC 1.1.1.303
   R Acetoin + NAD+ → Diacetyl + H+ + NADH  (cytosol)
   Genes: k141_104_102 or k141_63_39
   Rhea 22900, 22901; KEGG R02855; MetaNetX MNXR95419

8. ACTD_1
   Diacetyl + NADH + H+ → R Acetoin + NAD+  (cytosol)
   Genes: k141_176_8

9. Acetoin dehydrogenase
   R Acetoin + NADP+ → Diacetyl + H+ + NADPH  (cytosol)
   Genes: k141_104_102
   KEGG R02856; MetaNetX MNXR95421

10. SAOR
   Diacetyl + NADH + H+ → S-acetoin + NAD+  (cytosol)
   Genes: k141_176_8

11. Butyrate kinase, EC 2.7.2.7
   ATP + Butyrate (n-C4:0) ⇌ ADP + Butanoyl phosphate  (cytosol)
   MetaNetX MNXR96349

12. Phosphate butyryltransferase, EC 2.3.1.19
   Butanoyl-CoA + Phosphate ⇌ Butanoyl phosphate + CoA  (cytosol)
   Genes: k141_53_224
   Rhea 20892, 20893; KEGG R01174; MetaNetX MNXR102390

13. HCO3 equilibration reaction, EC 4.2.1.1
   CO2 + H2O ⇌ H+ + Bicarbonate  (cytosol)
   Genes: k141_175_27 (can also be spontaneous)
   Rhea 10748, 10749; KEGG R00132, R10092; MetaNetX MNXR100482

14. T2ECR
   Crotonoyl-CoA + H+ + NADPH → Butanoyl-CoA + NADP+  (cytosol)
   Genes: k141_103_152

15. BNOCA
   Butanoyl-CoA + H+ + NADPH → Butanal + CoA + NADP+  (cytosol)
   Genes: k141_16_30

16. Butyryl-coA reductase (NADH), EC 1.2.1.10, 1.2.1.57, 1.2.1.87
   Butanoyl-CoA + H+ + NADH → Butanal + CoA + NAD+  (cytosol)
   Genes: k141_16_30
   Rhea 22968, 22969; KEGG R01172; MetaNetX MNXR96320

17. VACOAI_2
   4 H+ + Vinylacetyl-CoA ⇌ Crotonyl-CoA  (cytosol)

Genes: k141_17_3, k141_32_2, k141_104_102, k141_63_39, k141_176_8, k141_16_30, k141_64_194, k141_156_21, k141_87_84, k141_113_26, k141_175_25, k141_17_10, k141_65_27, k141_175_27, k141_53_224, k141_103_152

Subsystem: Butanoate metabolism